Inositol phosphate metabolism in Kingella kingae
Subsystem of 504.11 (emmamglass/Bacterial_Pathogens_GENRE_Database), a genome-scale metabolic model of Kingella kingae. It holds 4 reactions and 2 genes.
The model file names no subsystems; reactions are grouped by the subsystem or pathway that their identifiers have in BiGG, VMH, KEGG or MetaCyc, so a group may be only a fragment of its pathway.
Identifiers like kki:KKKWG1_0142 are KEGG genes, often of other species, which seem to stand in for this genome's matching genes.

reaction | equation | compartment | EC | gene rule | PMID
rxn28169_c: 1D-myo-Inositol 4-phosphate phosphohydrolase | Inositol 4-phosphate + H2O -> Phosphate + L-Inositol | cytosol | 3.1.3.25 | kki:KKKWG1_0142 or kki:KKKWG1_1193 | -
rxn06046_c: CDPdiacylglycerol:myo-inositol 3-phosphatidyltransferase | L-Inositol + CDP-diacylglycerol <-> 1-Phosphatidyl-myo-inositol + CMP + H+ | cytosol | 2.7.8.11 | - | -
rxn06362_c: 1-Phosphatidyl-D-myo-inositol inositolphosphohydrolase | H2O + 1-Phosphatidyl-myo-inositol <-> H+ + Inositol 1-phosphate + 1,2-Diacyl-sn-glycerol | cytosol | 3.1.4.3, 4.6.1.13 | - | -
rxn30897_c: 1D-myo-Inositol 1-phosphate phosphohydrolase | Inositol 1-phosphate + H2O -> L-Inositol + Phosphate | cytosol | 3.1.3.25 | kki:KKKWG1_0142 or kki:KKKWG1_1193 | -